Lactobacillus plantarum strain SF15C (Tjmoutinho/Lactobacillus): Aminobenzoate degradation
Organism: Lactiplantibacillus plantarum
3 reactions and 2 genes.
The model file names no subsystems; reactions are grouped by the subsystem or pathway that their identifiers have in BiGG, VMH, KEGG or MetaCyc, so a group may be only a fragment of its pathway.

reaction | equation | compartment | EC | gene rule | PMID
rxn03869_c: Acylamide aminohydrolase | H2O + Benzamide → NH3 + Benzoate | cytosol | 3.5.1.4 | 1590_._595_._peg_._1363 | -
rxn03721_c: rxn03721 | H2O + DNTP ⇌ H+ + PNP + DETP | cytosol | 3.1.8.1 | 1590_._595_._peg_._2671 | -
rxn03837_c: rxn03837 | H2O + Paraoxon ⇌ H+ + PNP + Diethylphosphoric acid | cytosol | 3.1.8.1 | 1590_._595_._peg_._2671 | -